Organism: Rattus norvegicus
Category: Metabolite Pathway / Metabolic

Description:
A triglyceride (TG, triacylglycerol, TAG, or triacylglyceride) is an ester derived from glycerol and three fatty acids. Triglycerides are the main constituents of body fat in humans and other animals, as well as vegetable fat. They are also present in the blood to enable the bidirectional transference of adipose fat and blood glucose from the liver, and are a major component of human skin oils (Wikipedia). De novo biosynthesis of triglycerides is also known as the phosphatidic acid pathway, and it is mainly associated with the liver and adipose tissue. All membrane-localized enzymes are coloured dark green in the image. First, dihydroxyacetone phosphate (or glycerone phosphate) from glycolysis is used by the cytosolic enzyme glycerol-3-phosphate dehydrogenase [NAD(+)] to synthesize sn-glycerol 3-phosphate. Second, the mitochondrial outer membrane enzyme glycerol-3-phosphate acyltransferase esterifies an acyl-group to the sn-1 position of sn-glycerol 3-phosphate to form 1-acyl-sn-glycerol 3-phosphate (lysophosphatidic acid or LPA). The next three steps are localized to the endoplasmic reticulum membrane. The enzyme 1-acyl-sn-glycerol-3-phosphate acyltransferase converts LPA into phosphatidic acid (1,2-diacyl-sn-glycerol 3-phosphate) by esterifying an acyl-group to the sn-2 position of the glycerol backbone. Next, magnesium-dependent phosphatidate phosphatase catalyzes the conversion of phosphatidic acid into diacylglycerol. Last, the enzyme diacylglycerol O-acyltransferase synthesizes triacylglycerol from diacylglycerol and a fatty acyl-CoA.

Proteins:
Glycerol-3-phosphate dehydrogenase [NAD(+)] (Gpd1l, D3ZAP9); Glycerol-3-phosphate acyltransferase 2, mitochondrial (Gpat2, D3ZI76); 1-acylglycerol-3-phosphate O-acyltransferase 1; Lipin 2; Diacylglycerol O-acyltransferase 1 (Dgat1, Q9ERM3)

Metabolites:
Adrenoyl-CoA; Coenzyme A; DG(20:0/20:2(11Z,14Z)/0:0); Dihydroxyacetone phosphate; Eicosadienoyl-CoA; Eicosanoyl-CoA; Glycerol 3-phosphate; Hydrogen Ion; LPA(20:0/0:0); NAD; NADH; PA(20:0/20:2(11Z,14Z)); Phosphate; TG(20:0/20:2(11Z,14Z)/22:4(7Z,10Z,13Z,16Z)); Water

Reactions:
1. NADH + Dihydroxyacetone phosphate + Hydrogen Ion => NAD + Glycerol 3-phosphate; catalyst: Glycerol-3-phosphate dehydrogenase [NAD(+)], cytoplasmic (Gpd1l)
2. Eicosanoyl-CoA + Glycerol 3-phosphate => Coenzyme A + LPA(20:0/0:0); catalyst: Glycerol-3-phosphate acyltransferase 2, mitochondrial (Gpat2)
3. Transport: LPA(20:0/0:0) [Mitochondrial Outer Membrane] => LPA(20:0/0:0) [Endoplasmic Reticulum Membrane]
4. LPA(20:0/0:0) + Eicosadienoyl-CoA => Coenzyme A + PA(20:0/20:2(11Z,14Z)); catalyst: 1-acylglycerol-3-phosphate O-acyltransferase 1
5. Water + PA(20:0/20:2(11Z,14Z)) => DG(20:0/20:2(11Z,14Z)/0:0) + Phosphate; catalyst: Lipin 2
6. DG(20:0/20:2(11Z,14Z)/0:0) + Adrenoyl-CoA => Coenzyme A + TG(20:0/20:2(11Z,14Z)/22:4(7Z,10Z,13Z,16Z)); catalyst: Diacylglycerol O-acyltransferase (Dgat1)

Linked pathways:
Glycolysis via Dihydroxyacetone phosphate

References:
PMID 15057822, PMID 22673903

Pathway: De Novo Triacylglycerol Biosynthesis TG(20:0/20:2(11Z,14Z)/22:4(7Z,10Z,13Z,16Z)) (SMP0091498, PW092519)